Drug metabolism - cytochrome P450 in Gardnerella vaginalis JCP8151A
Subsystem of 1261067.4 (emmamglass/Gardnerella_Pangenome), a genome-scale metabolic model of Gardnerella vaginalis JCP8151A. It holds 4 reactions and 2 genes.
The model file names no subsystems; reactions are grouped by the subsystem or pathway that their identifiers have in BiGG, VMH, KEGG or MetaCyc, so a group may be only a fragment of its pathway.
Identifiers like abs:AZOBR_p1130155 are KEGG genes, often of other species, which seem to stand in for this genome's matching genes.

- Aldophosphamide + GSH <=> 4-Glutathionyl cyclophosphamide + H2O in the cytosol. 4-Glutathionyl Cyclophosphamide Hydrolase (EC 2.5.1.18), encoded by abs:AZOBR_p1130155.
- 2-Phenyl-1,3-propanediol monocarbamate + NAD <=> 3-Carbamoyl-2-phenylpropionaldehyde + NADH + H+ in the cytosol. 2-phenyl-1,3-propanediol monocarbamate:NAD+ oxidoreductase (EC 1.1.1.1), encoded by gvg:HMPREF0421_20841.
- 4-Hydroxy-5-phenyltetrahydro-1,3-oxazin-2-one + NAD => 5-Phenyl-1,3-oxazinane-2,4-dione + NADH + H+ in the cytosol. 4-hydroxy-5-phenyltetrahydro-1,3-oxazin-2-one:NAD+ oxidoreductase (EC 1.1.1.1), encoded by gvg:HMPREF0421_20841.
- NADH + H+ + Aldophosphamide <=> Alcophosphamide + NAD in the cytosol. alcophosphamide:NAD+ oxidoreductase (EC 1.1.1.1), encoded by gvg:HMPREF0421_20841.